1200721.0 (lanl/friendlyNets): Biotin metabolism
Organism: Lachnospiraceae bacterium RM5
5 reactions and 1 gene.
The model file names no subsystems; reactions are grouped by the subsystem or pathway that their identifiers have in BiGG, VMH, KEGG or MetaCyc, so a group may be only a fragment of its pathway.

- BIOT + ATP => PPi + Biotinyl-5-AMP in the cytosol. Biotin:CoA ligase (AMP-forming) (EC 6.2.1.11, 6.3.4.10, 6.3.4.11), encoded by SEP58433.1.
- Biotinyl-5-AMP + Apo-[carboxylase] <=> AMP + H+ + Holo-[carboxylase] in the cytosol. Biotinyl-5'-AMP:apo-[carboxylase] ligase (AMP-forming) (EC 6.3.4.10, 6.3.4.11, 6.3.4.15), encoded by SEP58433.1.
- O-[S-(6-methoxycarbonylhexanoyl)pantetheine-4'-phosphoryl]-L-serine(1-) residue + H2O => 7-Hydroxy-7-oxoheptanoyl-[acyl-carrier protein] + Methanol in the cytosol. pimelyl-[acyl-carrier protein] methyl ester hydrolase (EC 3.1.1.85), no gene assigned.
- L-Alanine + H+ + 7-Hydroxy-7-oxoheptanoyl-[acyl-carrier protein] => CO2 + 8-Amino-7-oxononanoate + ACP in the cytosol. RXN-11484 (EC 2.3.1.47), no gene assigned.
- 8-Amino-7-oxononanoate + S-Adenosyl-L-methionine => 7-8-Diaminononanoate + S-Adenosyl-4-methylthio-2-oxobutanoate in the cytosol. S-Adenosyl-L-methionine:8-amino-7-oxononanoate aminotransferase (EC 2.6.1.62), no gene assigned.